SLIME reaction in Saccharomyces cerevisiae S288C (part 1 of 2)
Subsystem of Model Exported from COBRA Toolbox (hongzhonglu/yeast_GEM_multi_omics_analysis), a genome-scale metabolic model of Saccharomyces cerevisiae S288C. It holds 188 reactions.

1. inositol-P-ceramide B' (C24) [Golgi] SLIME rxn
   inositol-P-ceramide B' (C24) => 0.910264 inositol-P-ceramide backbone + 0.284483 C18:0 chain + 0.368644 C24:0 chain  (cytoplasm)
   Note: pseudo-reaction part of the SLIMEr formalism (PR #112); units in mg/gDWh

2. lipid chain pseudoreaction
   0.00808584 C16:0 chain + 0.0237302 C16:1 chain + 0.00226632 C18:0 chain + 0.00870664 C18:1 chain => lipid chain  (cytoplasm)
   Note: pseudo-reaction part of the SLIMEr formalism (PR #112); units in mg/gDWh

3. inositol-P-ceramide B' (C26) [Golgi] SLIME rxn
   inositol-P-ceramide B' (C26) => 0.938317 inositol-P-ceramide backbone + 0.284483 C18:0 chain + 0.396698 C26:0 chain  (cytoplasm)
   Note: pseudo-reaction part of the SLIMEr formalism (PR #112); units in mg/gDWh

4. inositol-P-ceramide C (C24) [Golgi] SLIME rxn
   inositol-P-ceramide C (C24) => 0.926263 inositol-P-ceramide backbone + 0.284483 C18:0 chain + 0.368644 C24:0 chain  (cytoplasm)
   Note: pseudo-reaction part of the SLIMEr formalism (PR #112); units in mg/gDWh

5. inositol-P-ceramide C (C26) [Golgi] SLIME rxn
   inositol-P-ceramide C (C26) => 0.954317 inositol-P-ceramide backbone + 0.284483 C18:0 chain + 0.396698 C26:0 chain  (cytoplasm)
   Note: pseudo-reaction part of the SLIMEr formalism (PR #112); units in mg/gDWh

6. inositol-P-ceramide A (C24) [Golgi] SLIME rxn
   inositol-P-ceramide A (C24) => 0.894264 inositol-P-ceramide backbone + 0.284483 C18:0 chain + 0.368644 C24:0 chain  (cytoplasm)
   Note: pseudo-reaction part of the SLIMEr formalism (PR #112); units in mg/gDWh

7. inositol-P-ceramide A (C26) [Golgi] SLIME rxn
   inositol-P-ceramide A (C26) => 0.922318 inositol-P-ceramide backbone + 0.284483 C18:0 chain + 0.396698 C26:0 chain  (cytoplasm)
   Note: pseudo-reaction part of the SLIMEr formalism (PR #112); units in mg/gDWh

8. inositol-P-ceramide B (C24) [Golgi] SLIME rxn
   inositol-P-ceramide B (C24) => 0.910264 inositol-P-ceramide backbone + 0.284483 C18:0 chain + 0.368644 C24:0 chain  (cytoplasm)
   Note: pseudo-reaction part of the SLIMEr formalism (PR #112); units in mg/gDWh

9. inositol-P-ceramide B (C26) [Golgi] SLIME rxn
   inositol-P-ceramide B (C26) => 0.938317 inositol-P-ceramide backbone + 0.284483 C18:0 chain + 0.396698 C26:0 chain  (cytoplasm)
   Note: pseudo-reaction part of the SLIMEr formalism (PR #112); units in mg/gDWh

10. inositol-P-ceramide D (C24) [Golgi] SLIME rxn
   inositol-P-ceramide D (C24) => 0.942262 inositol-P-ceramide backbone + 0.284483 C18:0 chain + 0.368644 C24:0 chain  (cytoplasm)
   Note: pseudo-reaction part of the SLIMEr formalism (PR #112); units in mg/gDWh

11. inositol-P-ceramide D (C26) [Golgi] SLIME rxn
   inositol-P-ceramide D (C26) => 0.970316 inositol-P-ceramide backbone + 0.284483 C18:0 chain + 0.396698 C26:0 chain  (cytoplasm)
   Note: pseudo-reaction part of the SLIMEr formalism (PR #112); units in mg/gDWh

12. inositol phosphomannosylinositol phosphoceramide A (C24) [Golgi] SLIME rxn
   inositol phosphomannosylinositol phosphoceramide A (C24) => 1.29853 inositol phosphomannosylinositol phosphoceramide backbone + 0.284483 C18:0 chain + 0.368644 C24:0 chain  (cytoplasm)
   Note: pseudo-reaction part of the SLIMEr formalism (PR #112); units in mg/gDWh

13. inositol phosphomannosylinositol phosphoceramide A (C26) [Golgi] SLIME rxn
   inositol phosphomannosylinositol phosphoceramide A (C26) => 1.32658 inositol phosphomannosylinositol phosphoceramide backbone + 0.284483 C18:0 chain + 0.396698 C26:0 chain  (cytoplasm)
   Note: pseudo-reaction part of the SLIMEr formalism (PR #112); units in mg/gDWh

14. inositol phosphomannosylinositol phosphoceramide B' (C24) [Golgi] SLIME rxn
   inositol phosphomannosylinositol phosphoceramide B' (C24) => 1.31453 inositol phosphomannosylinositol phosphoceramide backbone + 0.284483 C18:0 chain + 0.368644 C24:0 chain  (cytoplasm)
   Note: pseudo-reaction part of the SLIMEr formalism (PR #112); units in mg/gDWh

15. inositol phosphomannosylinositol phosphoceramide B' (C26) [Golgi] SLIME rxn
   inositol phosphomannosylinositol phosphoceramide B' (C26) => 1.34258 inositol phosphomannosylinositol phosphoceramide backbone + 0.284483 C18:0 chain + 0.396698 C26:0 chain  (cytoplasm)
   Note: pseudo-reaction part of the SLIMEr formalism (PR #112); units in mg/gDWh

16. inositol phosphomannosylinositol phosphoceramide B (C24) [Golgi] SLIME rxn
   inositol phosphomannosylinositol phosphoceramide B (C24) => 1.31453 inositol phosphomannosylinositol phosphoceramide backbone + 0.284483 C18:0 chain + 0.368644 C24:0 chain  (cytoplasm)
   Note: pseudo-reaction part of the SLIMEr formalism (PR #112); units in mg/gDWh

17. inositol phosphomannosylinositol phosphoceramide B (C26) [Golgi] SLIME rxn
   inositol phosphomannosylinositol phosphoceramide B (C26) => 1.34258 inositol phosphomannosylinositol phosphoceramide backbone + 0.284483 C18:0 chain + 0.396698 C26:0 chain  (cytoplasm)
   Note: pseudo-reaction part of the SLIMEr formalism (PR #112); units in mg/gDWh

18. inositol phosphomannosylinositol phosphoceramide C (C24) [Golgi] SLIME rxn
   inositol phosphomannosylinositol phosphoceramide C (C24) => 1.33053 inositol phosphomannosylinositol phosphoceramide backbone + 0.284483 C18:0 chain + 0.368644 C24:0 chain  (cytoplasm)
   Note: pseudo-reaction part of the SLIMEr formalism (PR #112); units in mg/gDWh

19. inositol phosphomannosylinositol phosphoceramide C (C26) [Golgi] SLIME rxn
   inositol phosphomannosylinositol phosphoceramide C (C26) => 1.35858 inositol phosphomannosylinositol phosphoceramide backbone + 0.284483 C18:0 chain + 0.396698 C26:0 chain  (cytoplasm)
   Note: pseudo-reaction part of the SLIMEr formalism (PR #112); units in mg/gDWh

20. inositol phosphomannosylinositol phosphoceramide D (C24) [Golgi] SLIME rxn
   inositol phosphomannosylinositol phosphoceramide D (C24) => 1.34653 inositol phosphomannosylinositol phosphoceramide backbone + 0.284483 C18:0 chain + 0.368644 C24:0 chain  (cytoplasm)
   Note: pseudo-reaction part of the SLIMEr formalism (PR #112); units in mg/gDWh

21. inositol phosphomannosylinositol phosphoceramide D (C26) [Golgi] SLIME rxn
   inositol phosphomannosylinositol phosphoceramide D (C26) => 1.37458 inositol phosphomannosylinositol phosphoceramide backbone + 0.284483 C18:0 chain + 0.396698 C26:0 chain  (cytoplasm)
   Note: pseudo-reaction part of the SLIMEr formalism (PR #112); units in mg/gDWh

22. mannosylinositol phosphorylceramide B' (C24) [Golgi] SLIME rxn
   mannosylinositol phosphorylceramide B' (C24) => 1.07241 mannosylinositol phosphorylceramide backbone + 0.284483 C18:0 chain + 0.368644 C24:0 chain  (cytoplasm)
   Note: pseudo-reaction part of the SLIMEr formalism (PR #112); units in mg/gDWh

23. mannosylinositol phosphorylceramide B' (C26) [Golgi] SLIME rxn
   mannosylinositol phosphorylceramide B' (C26) => 1.10046 mannosylinositol phosphorylceramide backbone + 0.284483 C18:0 chain + 0.396698 C26:0 chain  (cytoplasm)
   Note: pseudo-reaction part of the SLIMEr formalism (PR #112); units in mg/gDWh

24. mannosylinositol phosphorylceramide C (C24) [Golgi] SLIME rxn
   mannosylinositol phosphorylceramide C (C24) => 1.08841 mannosylinositol phosphorylceramide backbone + 0.284483 C18:0 chain + 0.368644 C24:0 chain  (cytoplasm)
   Note: pseudo-reaction part of the SLIMEr formalism (PR #112); units in mg/gDWh

25. mannosylinositol phosphorylceramide C (C26) [Golgi] SLIME rxn
   mannosylinositol phosphorylceramide C (C26) => 1.11646 mannosylinositol phosphorylceramide backbone + 0.284483 C18:0 chain + 0.396698 C26:0 chain  (cytoplasm)
   Note: pseudo-reaction part of the SLIMEr formalism (PR #112); units in mg/gDWh

26. mannosylinositol phosphorylceramide A (C24) [Golgi] SLIME rxn
   mannosylinositol phosphorylceramide A (C24) => 1.05641 mannosylinositol phosphorylceramide backbone + 0.284483 C18:0 chain + 0.368644 C24:0 chain  (cytoplasm)
   Note: pseudo-reaction part of the SLIMEr formalism (PR #112); units in mg/gDWh

27. mannosylinositol phosphorylceramide A (C26) [Golgi] SLIME rxn
   mannosylinositol phosphorylceramide A (C26) => 1.08446 mannosylinositol phosphorylceramide backbone + 0.284483 C18:0 chain + 0.396698 C26:0 chain  (cytoplasm)
   Note: pseudo-reaction part of the SLIMEr formalism (PR #112); units in mg/gDWh

28. mannosylinositol phosphorylceramide B (C24) [Golgi] SLIME rxn
   mannosylinositol phosphorylceramide B (C24) => 1.07241 mannosylinositol phosphorylceramide backbone + 0.284483 C18:0 chain + 0.368644 C24:0 chain  (cytoplasm)
   Note: pseudo-reaction part of the SLIMEr formalism (PR #112); units in mg/gDWh

29. mannosylinositol phosphorylceramide B (C26) [Golgi] SLIME rxn
   mannosylinositol phosphorylceramide B (C26) => 1.10046 mannosylinositol phosphorylceramide backbone + 0.284483 C18:0 chain + 0.396698 C26:0 chain  (cytoplasm)
   Note: pseudo-reaction part of the SLIMEr formalism (PR #112); units in mg/gDWh

30. mannosylinositol phosphorylceramide D (C24) [Golgi] SLIME rxn
   mannosylinositol phosphorylceramide D (C24) => 1.1044 mannosylinositol phosphorylceramide backbone + 0.284483 C18:0 chain + 0.368644 C24:0 chain  (cytoplasm)
   Note: pseudo-reaction part of the SLIMEr formalism (PR #112); units in mg/gDWh

31. mannosylinositol phosphorylceramide D (C26) [Golgi] SLIME rxn
   mannosylinositol phosphorylceramide D (C26) => 1.13246 mannosylinositol phosphorylceramide backbone + 0.284483 C18:0 chain + 0.396698 C26:0 chain  (cytoplasm)
   Note: pseudo-reaction part of the SLIMEr formalism (PR #112); units in mg/gDWh

32. 1-phosphatidyl-1D-myo-inositol (1-16:0, 2-16:1) [cytoplasm] SLIME rxn
   1-phosphatidyl-1D-myo-inositol (1-16:0, 2-16:1) => 0.809028 1-phosphatidyl-1D-myo-inositol backbone + 0.256429 C16:0 chain + 0.254413 C16:1 chain  (cytoplasm)
   Note: pseudo-reaction part of the SLIMEr formalism (PR #112); units in mg/gDWh

33. lipid backbone pseudoreaction
   0.0069103 1-phosphatidyl-1D-myo-inositol backbone + 0.0265829 ergosterol + 0.0068058 ergosterol ester backbone + 0.0014801 fatty acid backbone + 0.0059508 phosphatidyl-L-serine backbone + 0.025783 phosphatidylcholine backbone + 0.0069293 phosphatidylethanolamine backbone + 0.0068571 triglyceride backbone => lipid backbone  (cytoplasm)
   Note: pseudo-reaction part of the SLIMEr formalism (PR #112); units in mg/gDWh

34. 1-phosphatidyl-1D-myo-inositol (1-16:1, 2-16:1) [cytoplasm] SLIME rxn
   1-phosphatidyl-1D-myo-inositol (1-16:1, 2-16:1) => 0.807012 1-phosphatidyl-1D-myo-inositol backbone + 0.508826 C16:1 chain  (cytoplasm)
   Note: pseudo-reaction part of the SLIMEr formalism (PR #112); units in mg/gDWh

35. 1-phosphatidyl-1D-myo-inositol (1-18:0, 2-16:1) [cytoplasm] SLIME rxn
   1-phosphatidyl-1D-myo-inositol (1-18:0, 2-16:1) => 0.837082 1-phosphatidyl-1D-myo-inositol backbone + 0.254413 C16:1 chain + 0.284483 C18:0 chain  (cytoplasm)
   Note: pseudo-reaction part of the SLIMEr formalism (PR #112); units in mg/gDWh

36. 1-phosphatidyl-1D-myo-inositol (1-18:1, 2-16:1) [cytoplasm] SLIME rxn
   1-phosphatidyl-1D-myo-inositol (1-18:1, 2-16:1) => 0.835066 1-phosphatidyl-1D-myo-inositol backbone + 0.254413 C16:1 chain + 0.282467 C18:1 chain  (cytoplasm)
   Note: pseudo-reaction part of the SLIMEr formalism (PR #112); units in mg/gDWh

37. 1-phosphatidyl-1D-myo-inositol (1-16:0, 2-18:1) [cytoplasm] SLIME rxn
   1-phosphatidyl-1D-myo-inositol (1-16:0, 2-18:1) => 0.837082 1-phosphatidyl-1D-myo-inositol backbone + 0.256429 C16:0 chain + 0.282467 C18:1 chain  (cytoplasm)
   Note: pseudo-reaction part of the SLIMEr formalism (PR #112); units in mg/gDWh

38. 1-phosphatidyl-1D-myo-inositol (1-16:1, 2-18:1) [cytoplasm] SLIME rxn
   1-phosphatidyl-1D-myo-inositol (1-16:1, 2-18:1) => 0.835066 1-phosphatidyl-1D-myo-inositol backbone + 0.254413 C16:1 chain + 0.282467 C18:1 chain  (cytoplasm)
   Note: pseudo-reaction part of the SLIMEr formalism (PR #112); units in mg/gDWh

39. 1-phosphatidyl-1D-myo-inositol (1-18:0, 2-18:1) [cytoplasm] SLIME rxn
   1-phosphatidyl-1D-myo-inositol (1-18:0, 2-18:1) => 0.865136 1-phosphatidyl-1D-myo-inositol backbone + 0.284483 C18:0 chain + 0.282467 C18:1 chain  (cytoplasm)
   Note: pseudo-reaction part of the SLIMEr formalism (PR #112); units in mg/gDWh

40. 1-phosphatidyl-1D-myo-inositol (1-18:1, 2-18:1) [cytoplasm] SLIME rxn
   1-phosphatidyl-1D-myo-inositol (1-18:1, 2-18:1) => 0.86312 1-phosphatidyl-1D-myo-inositol backbone + 0.564934 C18:1 chain  (cytoplasm)
   Note: pseudo-reaction part of the SLIMEr formalism (PR #112); units in mg/gDWh

41. ergosteryl palmitoleate [endoplasmic reticulum membrane] SLIME rxn
   ergosteryl palmitoleate => 0.633054 ergosterol ester backbone + 0.254413 C16:1 chain  (cytoplasm)
   Note: pseudo-reaction part of the SLIMEr formalism (PR #112); units in mg/gDWh

42. ergosteryl oleate [endoplasmic reticulum membrane] SLIME rxn
   ergosteryl oleate => 0.661108 ergosterol ester backbone + 0.282467 C18:1 chain  (cytoplasm)
   Note: pseudo-reaction part of the SLIMEr formalism (PR #112); units in mg/gDWh

43. palmitate [cytoplasm] SLIME rxn
   palmitate => 0.255421 fatty acid backbone + 0.256429 C16:0 chain  (cytoplasm)
   Note: pseudo-reaction part of the SLIMEr formalism (PR #112); units in mg/gDWh

44. palmitoleate [cytoplasm] SLIME rxn
   palmitoleate => 0.253405 fatty acid backbone + 0.254413 C16:1 chain  (cytoplasm)
   Note: pseudo-reaction part of the SLIMEr formalism (PR #112); units in mg/gDWh

45. stearate [cytoplasm] SLIME rxn
   stearate => 0.283475 fatty acid backbone + 0.284483 C18:0 chain  (cytoplasm)
   Note: pseudo-reaction part of the SLIMEr formalism (PR #112); units in mg/gDWh

46. oleate [cytoplasm] SLIME rxn
   oleate => 0.281459 fatty acid backbone + 0.282467 C18:1 chain  (cytoplasm)
   Note: pseudo-reaction part of the SLIMEr formalism (PR #112); units in mg/gDWh

47. phosphatidyl-L-serine (1-16:0, 2-16:1) [endoplasmic reticulum membrane] SLIME rxn
   phosphatidyl-L-serine (1-16:0, 2-16:1) => 0.733964 phosphatidyl-L-serine backbone + 0.256429 C16:0 chain + 0.254413 C16:1 chain  (cytoplasm)
   Note: pseudo-reaction part of the SLIMEr formalism (PR #112); units in mg/gDWh

48. phosphatidyl-L-serine (1-16:1, 2-16:1) [endoplasmic reticulum membrane] SLIME rxn
   phosphatidyl-L-serine (1-16:1, 2-16:1) => 0.731948 phosphatidyl-L-serine backbone + 0.508826 C16:1 chain  (cytoplasm)
   Note: pseudo-reaction part of the SLIMEr formalism (PR #112); units in mg/gDWh

49. phosphatidyl-L-serine (1-18:0, 2-16:1) [endoplasmic reticulum membrane] SLIME rxn
   phosphatidyl-L-serine (1-18:0, 2-16:1) => 0.762018 phosphatidyl-L-serine backbone + 0.254413 C16:1 chain + 0.284483 C18:0 chain  (cytoplasm)
   Note: pseudo-reaction part of the SLIMEr formalism (PR #112); units in mg/gDWh

50. phosphatidyl-L-serine (1-18:1, 2-16:1) [endoplasmic reticulum membrane] SLIME rxn
   phosphatidyl-L-serine (1-18:1, 2-16:1) => 0.760002 phosphatidyl-L-serine backbone + 0.254413 C16:1 chain + 0.282467 C18:1 chain  (cytoplasm)
   Note: pseudo-reaction part of the SLIMEr formalism (PR #112); units in mg/gDWh

51. phosphatidyl-L-serine (1-16:0, 2-18:1) [endoplasmic reticulum membrane] SLIME rxn
   phosphatidyl-L-serine (1-16:0, 2-18:1) => 0.762018 phosphatidyl-L-serine backbone + 0.256429 C16:0 chain + 0.282467 C18:1 chain  (cytoplasm)
   Note: pseudo-reaction part of the SLIMEr formalism (PR #112); units in mg/gDWh

52. phosphatidyl-L-serine (1-16:1, 2-18:1) [endoplasmic reticulum membrane] SLIME rxn
   phosphatidyl-L-serine (1-16:1, 2-18:1) => 0.760002 phosphatidyl-L-serine backbone + 0.254413 C16:1 chain + 0.282467 C18:1 chain  (cytoplasm)
   Note: pseudo-reaction part of the SLIMEr formalism (PR #112); units in mg/gDWh

53. phosphatidyl-L-serine (1-18:0, 2-18:1) [endoplasmic reticulum membrane] SLIME rxn
   phosphatidyl-L-serine (1-18:0, 2-18:1) => 0.790072 phosphatidyl-L-serine backbone + 0.284483 C18:0 chain + 0.282467 C18:1 chain  (cytoplasm)
   Note: pseudo-reaction part of the SLIMEr formalism (PR #112); units in mg/gDWh

54. phosphatidyl-L-serine (1-18:1, 2-18:1) [endoplasmic reticulum membrane] SLIME rxn
   phosphatidyl-L-serine (1-18:1, 2-18:1) => 0.788056 phosphatidyl-L-serine backbone + 0.564934 C18:1 chain  (cytoplasm)
   Note: pseudo-reaction part of the SLIMEr formalism (PR #112); units in mg/gDWh

55. phosphatidylcholine (1-16:0, 2-16:1) [endoplasmic reticulum membrane] SLIME rxn
   phosphatidylcholine (1-16:0, 2-16:1) => 0.732035 phosphatidylcholine backbone + 0.256429 C16:0 chain + 0.254413 C16:1 chain  (cytoplasm)
   Note: pseudo-reaction part of the SLIMEr formalism (PR #112); units in mg/gDWh

56. phosphatidylcholine (1-16:1, 2-16:1) [endoplasmic reticulum membrane] SLIME rxn
   phosphatidylcholine (1-16:1, 2-16:1) => 0.730019 phosphatidylcholine backbone + 0.508826 C16:1 chain  (cytoplasm)
   Note: pseudo-reaction part of the SLIMEr formalism (PR #112); units in mg/gDWh

57. phosphatidylcholine (1-18:0, 2-16:1) [endoplasmic reticulum membrane] SLIME rxn
   phosphatidylcholine (1-18:0, 2-16:1) => 0.744089 phosphatidylcholine backbone + 0.254413 C16:1 chain + 0.284483 C18:0 chain  (cytoplasm)
   Note: pseudo-reaction part of the SLIMEr formalism (PR #112); units in mg/gDWh

58. phosphatidylcholine (1-18:1, 2-16:1) [endoplasmic reticulum membrane] SLIME rxn
   phosphatidylcholine (1-18:1, 2-16:1) => 0.742074 phosphatidylcholine backbone + 0.254413 C16:1 chain + 0.282467 C18:1 chain  (cytoplasm)
   Note: pseudo-reaction part of the SLIMEr formalism (PR #112); units in mg/gDWh

59. phosphatidylcholine (1-16:0, 2-18:1) [endoplasmic reticulum membrane] SLIME rxn
   phosphatidylcholine (1-16:0, 2-18:1) => 0.760089 phosphatidylcholine backbone + 0.256429 C16:0 chain + 0.282467 C18:1 chain  (cytoplasm)
   Note: pseudo-reaction part of the SLIMEr formalism (PR #112); units in mg/gDWh

60. phosphatidylcholine (1-16:1, 2-18:1) [endoplasmic reticulum membrane] SLIME rxn
   phosphatidylcholine (1-16:1, 2-18:1) => 0.758073 phosphatidylcholine backbone + 0.254413 C16:1 chain + 0.282467 C18:1 chain  (cytoplasm)
   Note: pseudo-reaction part of the SLIMEr formalism (PR #112); units in mg/gDWh

61. phosphatidylcholine (1-18:0, 2-18:1) [endoplasmic reticulum membrane] SLIME rxn
   phosphatidylcholine (1-18:0, 2-18:1) => 0.772143 phosphatidylcholine backbone + 0.284483 C18:0 chain + 0.282467 C18:1 chain  (cytoplasm)
   Note: pseudo-reaction part of the SLIMEr formalism (PR #112); units in mg/gDWh

62. phosphatidylcholine (1-18:1, 2-18:1) [endoplasmic reticulum membrane] SLIME rxn
   phosphatidylcholine (1-18:1, 2-18:1) => 0.770127 phosphatidylcholine backbone + 0.564934 C18:1 chain  (cytoplasm)
   Note: pseudo-reaction part of the SLIMEr formalism (PR #112); units in mg/gDWh

63. phosphatidylethanolamine (1-16:0, 2-16:1) [endoplasmic reticulum membrane] SLIME rxn
   phosphatidylethanolamine (1-16:0, 2-16:1) => 0.689954 phosphatidylethanolamine backbone + 0.256429 C16:0 chain + 0.254413 C16:1 chain  (cytoplasm)
   Note: pseudo-reaction part of the SLIMEr formalism (PR #112); units in mg/gDWh

64. phosphatidylethanolamine (1-16:1, 2-16:1) [endoplasmic reticulum membrane] SLIME rxn
   phosphatidylethanolamine (1-16:1, 2-16:1) => 0.687939 phosphatidylethanolamine backbone + 0.508826 C16:1 chain  (cytoplasm)
   Note: pseudo-reaction part of the SLIMEr formalism (PR #112); units in mg/gDWh

65. phosphatidylethanolamine (1-18:0, 2-16:1) [endoplasmic reticulum membrane] SLIME rxn
   phosphatidylethanolamine (1-18:0, 2-16:1) => 0.718008 phosphatidylethanolamine backbone + 0.254413 C16:1 chain + 0.284483 C18:0 chain  (cytoplasm)
   Note: pseudo-reaction part of the SLIMEr formalism (PR #112); units in mg/gDWh

66. phosphatidylethanolamine (1-18:1, 2-16:1) [endoplasmic reticulum membrane] SLIME rxn
   phosphatidylethanolamine (1-18:1, 2-16:1) => 0.715992 phosphatidylethanolamine backbone + 0.254413 C16:1 chain + 0.282467 C18:1 chain  (cytoplasm)
   Note: pseudo-reaction part of the SLIMEr formalism (PR #112); units in mg/gDWh

67. phosphatidylethanolamine (1-16:0, 2-18:1) [endoplasmic reticulum membrane] SLIME rxn
   phosphatidylethanolamine (1-16:0, 2-18:1) => 0.718008 phosphatidylethanolamine backbone + 0.256429 C16:0 chain + 0.282467 C18:1 chain  (cytoplasm)
   Note: pseudo-reaction part of the SLIMEr formalism (PR #112); units in mg/gDWh

68. phosphatidylethanolamine (1-16:1, 2-18:1) [endoplasmic reticulum membrane] SLIME rxn
   phosphatidylethanolamine (1-16:1, 2-18:1) => 0.715992 phosphatidylethanolamine backbone + 0.254413 C16:1 chain + 0.282467 C18:1 chain  (cytoplasm)
   Note: pseudo-reaction part of the SLIMEr formalism (PR #112); units in mg/gDWh

69. phosphatidylethanolamine (1-18:0, 2-18:1) [endoplasmic reticulum membrane] SLIME rxn
   phosphatidylethanolamine (1-18:0, 2-18:1) => 0.746062 phosphatidylethanolamine backbone + 0.284483 C18:0 chain + 0.282467 C18:1 chain  (cytoplasm)
   Note: pseudo-reaction part of the SLIMEr formalism (PR #112); units in mg/gDWh

70. phosphatidylethanolamine (1-18:1, 2-18:1) [endoplasmic reticulum membrane] SLIME rxn
   phosphatidylethanolamine (1-18:1, 2-18:1) => 0.744046 phosphatidylethanolamine backbone + 0.564934 C18:1 chain  (cytoplasm)
   Note: pseudo-reaction part of the SLIMEr formalism (PR #112); units in mg/gDWh

71. triglyceride (1-16:0, 2-16:1, 3-16:0) [endoplasmic reticulum membrane] SLIME rxn
   triglyceride (1-16:0, 2-16:1, 3-16:0) => 0.80532 triglyceride backbone + 0.512858 C16:0 chain + 0.254413 C16:1 chain  (cytoplasm)
   Note: pseudo-reaction part of the SLIMEr formalism (PR #112); units in mg/gDWh

72. triglyceride (1-16:0, 2-18:1, 3-16:0) [endoplasmic reticulum membrane] SLIME rxn
   triglyceride (1-16:0, 2-18:1, 3-16:0) => 0.833373 triglyceride backbone + 0.512858 C16:0 chain + 0.282467 C18:1 chain  (cytoplasm)
   Note: pseudo-reaction part of the SLIMEr formalism (PR #112); units in mg/gDWh

73. triglyceride (1-16:1, 2-16:1, 3-16:0) [endoplasmic reticulum membrane] SLIME rxn
   triglyceride (1-16:1, 2-16:1, 3-16:0) => 0.803304 triglyceride backbone + 0.256429 C16:0 chain + 0.508826 C16:1 chain  (cytoplasm)
   Note: pseudo-reaction part of the SLIMEr formalism (PR #112); units in mg/gDWh

74. triglyceride (1-16:1, 2-18:1, 3-16:0) [endoplasmic reticulum membrane] SLIME rxn
   triglyceride (1-16:1, 2-18:1, 3-16:0) => 0.831358 triglyceride backbone + 0.256429 C16:0 chain + 0.254413 C16:1 chain + 0.282467 C18:1 chain  (cytoplasm)
   Note: pseudo-reaction part of the SLIMEr formalism (PR #112); units in mg/gDWh

75. triglyceride (1-18:0, 2-16:1, 3-16:0) [endoplasmic reticulum membrane] SLIME rxn
   triglyceride (1-18:0, 2-16:1, 3-16:0) => 0.833373 triglyceride backbone + 0.256429 C16:0 chain + 0.254413 C16:1 chain + 0.284483 C18:0 chain  (cytoplasm)
   Note: pseudo-reaction part of the SLIMEr formalism (PR #112); units in mg/gDWh

76. triglyceride (1-18:0, 2-18:1, 3-16:0) [endoplasmic reticulum membrane] SLIME rxn
   triglyceride (1-18:0, 2-18:1, 3-16:0) => 0.861427 triglyceride backbone + 0.256429 C16:0 chain + 0.284483 C18:0 chain + 0.282467 C18:1 chain  (cytoplasm)
   Note: pseudo-reaction part of the SLIMEr formalism (PR #112); units in mg/gDWh

77. triglyceride (1-18:1, 2-16:1, 3-16:0) [endoplasmic reticulum membrane] SLIME rxn
   triglyceride (1-18:1, 2-16:1, 3-16:0) => 0.831358 triglyceride backbone + 0.256429 C16:0 chain + 0.254413 C16:1 chain + 0.282467 C18:1 chain  (cytoplasm)
   Note: pseudo-reaction part of the SLIMEr formalism (PR #112); units in mg/gDWh

78. triglyceride (1-18:1, 2-18:1, 3-16:0) [endoplasmic reticulum membrane] SLIME rxn
   triglyceride (1-18:1, 2-18:1, 3-16:0) => 0.859411 triglyceride backbone + 0.256429 C16:0 chain + 0.564934 C18:1 chain  (cytoplasm)
   Note: pseudo-reaction part of the SLIMEr formalism (PR #112); units in mg/gDWh

79. triglyceride (1-16:0, 2-16:1, 3-16:1) [endoplasmic reticulum membrane] SLIME rxn
   triglyceride (1-16:0, 2-16:1, 3-16:1) => 0.803304 triglyceride backbone + 0.256429 C16:0 chain + 0.508826 C16:1 chain  (cytoplasm)
   Note: pseudo-reaction part of the SLIMEr formalism (PR #112); units in mg/gDWh

80. triglyceride (1-16:0, 2-18:1, 3-16:1) [endoplasmic reticulum membrane] SLIME rxn
   triglyceride (1-16:0, 2-18:1, 3-16:1) => 0.831358 triglyceride backbone + 0.256429 C16:0 chain + 0.254413 C16:1 chain + 0.282467 C18:1 chain  (cytoplasm)
   Note: pseudo-reaction part of the SLIMEr formalism (PR #112); units in mg/gDWh

81. triglyceride (1-16:1, 2-16:1, 3-16:1) [endoplasmic reticulum membrane] SLIME rxn
   triglyceride (1-16:1, 2-16:1, 3-16:1) => 0.801288 triglyceride backbone + 0.763239 C16:1 chain  (cytoplasm)
   Note: pseudo-reaction part of the SLIMEr formalism (PR #112); units in mg/gDWh

82. triglyceride (1-16:1, 2-18:1, 3-16:1) [endoplasmic reticulum membrane] SLIME rxn
   triglyceride (1-16:1, 2-18:1, 3-16:1) => 0.829342 triglyceride backbone + 0.508826 C16:1 chain + 0.282467 C18:1 chain  (cytoplasm)
   Note: pseudo-reaction part of the SLIMEr formalism (PR #112); units in mg/gDWh

83. triglyceride (1-18:0, 2-16:1, 3-16:1) [endoplasmic reticulum membrane] SLIME rxn
   triglyceride (1-18:0, 2-16:1, 3-16:1) => 0.831358 triglyceride backbone + 0.508826 C16:1 chain + 0.284483 C18:0 chain  (cytoplasm)
   Note: pseudo-reaction part of the SLIMEr formalism (PR #112); units in mg/gDWh

84. triglyceride (1-18:0, 2-18:1, 3-16:1) [endoplasmic reticulum membrane] SLIME rxn
   triglyceride (1-18:0, 2-18:1, 3-16:1) => 0.859411 triglyceride backbone + 0.254413 C16:1 chain + 0.284483 C18:0 chain + 0.282467 C18:1 chain  (cytoplasm)
   Note: pseudo-reaction part of the SLIMEr formalism (PR #112); units in mg/gDWh

85. triglyceride (1-18:1, 2-16:1, 3-16:1) [endoplasmic reticulum membrane] SLIME rxn
   triglyceride (1-18:1, 2-16:1, 3-16:1) => 0.829342 triglyceride backbone + 0.508826 C16:1 chain + 0.282467 C18:1 chain  (cytoplasm)
   Note: pseudo-reaction part of the SLIMEr formalism (PR #112); units in mg/gDWh

86. triglyceride (1-18:1, 2-18:1, 3-16:1) [endoplasmic reticulum membrane] SLIME rxn
   triglyceride (1-18:1, 2-18:1, 3-16:1) => 0.857395 triglyceride backbone + 0.254413 C16:1 chain + 0.564934 C18:1 chain  (cytoplasm)
   Note: pseudo-reaction part of the SLIMEr formalism (PR #112); units in mg/gDWh

87. triglyceride (1-16:0, 2-16:1, 3-18:0) [endoplasmic reticulum membrane] SLIME rxn
   triglyceride (1-16:0, 2-16:1, 3-18:0) => 0.833373 triglyceride backbone + 0.256429 C16:0 chain + 0.254413 C16:1 chain + 0.284483 C18:0 chain  (cytoplasm)
   Note: pseudo-reaction part of the SLIMEr formalism (PR #112); units in mg/gDWh

88. triglyceride (1-16:0, 2-18:1, 3-18:0) [endoplasmic reticulum membrane] SLIME rxn
   triglyceride (1-16:0, 2-18:1, 3-18:0) => 0.861427 triglyceride backbone + 0.256429 C16:0 chain + 0.284483 C18:0 chain + 0.282467 C18:1 chain  (cytoplasm)
   Note: pseudo-reaction part of the SLIMEr formalism (PR #112); units in mg/gDWh

89. triglyceride (1-16:1, 2-16:1, 3-18:0) [endoplasmic reticulum membrane] SLIME rxn
   triglyceride (1-16:1, 2-16:1, 3-18:0) => 0.831358 triglyceride backbone + 0.508826 C16:1 chain + 0.284483 C18:0 chain  (cytoplasm)
   Note: pseudo-reaction part of the SLIMEr formalism (PR #112); units in mg/gDWh

90. triglyceride (1-16:1, 2-18:1, 3-18:0) [endoplasmic reticulum membrane] SLIME rxn
   triglyceride (1-16:1, 2-18:1, 3-18:0) => 0.859411 triglyceride backbone + 0.254413 C16:1 chain + 0.284483 C18:0 chain + 0.282467 C18:1 chain  (cytoplasm)
   Note: pseudo-reaction part of the SLIMEr formalism (PR #112); units in mg/gDWh

91. triglyceride (1-18:0, 2-16:1, 3-18:0) [endoplasmic reticulum membrane] SLIME rxn
   triglyceride (1-18:0, 2-16:1, 3-18:0) => 0.861427 triglyceride backbone + 0.254413 C16:1 chain + 0.568965 C18:0 chain  (cytoplasm)
   Note: pseudo-reaction part of the SLIMEr formalism (PR #112); units in mg/gDWh

92. triglyceride (1-18:0, 2-18:1, 3-18:0) [endoplasmic reticulum membrane] SLIME rxn
   triglyceride (1-18:0, 2-18:1, 3-18:0) => 0.889481 triglyceride backbone + 0.568965 C18:0 chain + 0.282467 C18:1 chain  (cytoplasm)
   Note: pseudo-reaction part of the SLIMEr formalism (PR #112); units in mg/gDWh

93. triglyceride (1-18:1, 2-16:1, 3-18:0) [endoplasmic reticulum membrane] SLIME rxn
   triglyceride (1-18:1, 2-16:1, 3-18:0) => 0.859411 triglyceride backbone + 0.254413 C16:1 chain + 0.284483 C18:0 chain + 0.282467 C18:1 chain  (cytoplasm)
   Note: pseudo-reaction part of the SLIMEr formalism (PR #112); units in mg/gDWh